Lactobacillus curvatus strain KG6 (Tjmoutinho/Lactobacillus): Glyoxylate and dicarboxylate metabolism
Organism: Latilactobacillus curvatus
5 reactions and 4 genes.
The model file names no subsystems; reactions are grouped by the subsystem or pathway that their identifiers have in BiGG, VMH, KEGG or MetaCyc, so a group may be only a fragment of its pathway.

reaction | equation | compartment | EC | gene rule | PMID
(R)-Glycerate:NAD+ oxidoreductase | NAD + Glycerate <=> NADH + H+ + Tartronate semialdehyde | cytosol | 1.1.1.60 | 28038__SBML_DOT0SBML_DOT__peg_._1675 or 28038__SBML_DOT0SBML_DOT__peg_._1675 | -
(R)-Glycerate:NADP+ oxidoreductase | NADP + Glycerate <=> NADPH + H+ + Tartronate semialdehyde | cytosol | 1.1.1.60 | 28038__SBML_DOT0SBML_DOT__peg_._1675 or 28038__SBML_DOT0SBML_DOT__peg_._1675 | -
glycine synthase | NAD + Glycine + Tetrahydrofolate <=> NADH + CO2 + NH3 + 5-10-Methylenetetrahydrofolate | cytosol | 1.4.4.2, 1.8.1.4, 2.1.2.10 | 28038__SBML_DOT0SBML_DOT__peg_._1481 | -
2-Phosphoglycolate phosphohydrolase | H2O + 2-Phosphoglycolate => Phosphate + Glycolate | cytosol | 3.1.3.18 | 28038__SBML_DOT0SBML_DOT__peg_._26 | -
hydroxypyruvate carboxy-lyase (glycolaldehyde-forming) | H+ + Hydroxypyruvate <=> CO2 + Glycolaldehyde | cytosol | 4.1.1.40 | 28038__SBML_DOT0SBML_DOT__peg_._1263 | -

Genes: 28038__SBML_DOT0SBML_DOT__peg_._1675, 28038__SBML_DOT0SBML_DOT__peg_._1481, 28038__SBML_DOT0SBML_DOT__peg_._26, 28038__SBML_DOT0SBML_DOT__peg_._1263